AGORA2 Salmonella enterica subsp enterica serovar Javiana str GA MM04042433: Glycine, serine, alanine, and threonine metabolism
Organism: Salmonella enterica subsp enterica serovar Javiana str GA MM04042433
21 reactions and 47 genes.

1. aspartate kinase, irreversible (ASPKi)
   L-aspartate + ATP → 4-Phospho-L-aspartate + ADP  (cytosol)
   Genes: (SEEJ0720_RS44630 or SEEJ0720_RS43930 or SEEJ0720_RS34350) or (WP_001068656.1 or SEEJ0720_RS44730)

2. aspartate-semialdehyde dehydrogenase (ASAD), EC 1.2.1.11
   L-Aspartate 4-semialdehyde + NADP+ + phosphate ⇌ 4-Phospho-L-aspartate + H+ + NADPH  (cytosol)
   Genes: (WP_001289141.1 or SEEJ0720_RS36580 or WP_015406251.1) or (WP_015406251.1 or SEEJ0720_RS36580 or WP_001289141.1)

3. Choline sulfate sulfohydrolase (CHOLSH), EC 3.1.6.6
   Choline sulfate + H2O → Choline + H+ + sulfate  (cytosol)
   Genes: SEEJ0720_RS28970

4. choline dehydrogenase (CHOLD), EC 1.1.1.-, 1.1.1.1
   Choline + NAD+ → betaine aldehyde + H+ + NADH  (cytosol)
   Genes: SEEJ0720_RS40180 or SEEJ0720_RS39520 or SEEJ0720_RS46235 or SEEJ0720_RS43310 or WP_000864935.1 or WP_000152559.1

5. homoserine dehydrogenase (NADH) (HSDx), EC 1.1.1.3
   L-homoserine + NAD+ ⇌ L-Aspartate 4-semialdehyde + H+ + NADH  (cytosol)
   Genes: (SEEJ0720_RS44630 or SEEJ0720_RS34350) or (SEEJ0720_RS34350 or SEEJ0720_RS44630)

6. homoserine dehydrogenase (NADPH) (HSDy), EC 1.1.1.3
   L-homoserine + NADP+ ⇌ L-Aspartate 4-semialdehyde + H+ + NADPH  (cytosol)
   Genes: (SEEJ0720_RS44630 or SEEJ0720_RS34350) or (SEEJ0720_RS34350 or SEEJ0720_RS44630)

7. homoserine kinase (HSK), EC 2.7.1.39
   ATP + L-homoserine → ADP + H+ + O-phosphonato-L-homoserine(2-)  (cytosol)
   Genes: SEEJ0720_RS34345 or WP_000241685.1

8. Threonine Synthase (THRS), EC 4.2.3.1
   H2O + O-phosphonato-L-homoserine(2-) → phosphate + L-threonine  (cytosol)
   Genes: SEEJ0720_RS34340 or WP_001527474.1

9. Threonine aldolase (THRAi)
   L-threonine → Acetaldehyde + Glycine  (cytosol)
   Genes: SEEJ0720_RS29400 or WP_000566346.1

10. glycine-cleavage complex (GCCa), EC 1.4.4.2
   Glycine + H+ + Lipoylprotein → S-Aminomethyldihydrolipoylprotein + CO2  (cytosol)
   Genes: SEEJ0720_RS31025

11. glycine cleavage complex (GCCb), EC 2.1.2.10
   S-Aminomethyldihydrolipoylprotein + 5,6,7,8-Tetrahydrofolate → Dihydrolipolprotein + 5,10-Methylenetetrahydrofolate + Ammonium  (cytosol)
   Genes: (SEEJ0720_RS31035 and SEEJ0720_RS31030) or (WP_001028589.1 or SEEJ0720_RS30135)

12. glycine-cleavage complex (GCCc), EC 1.8.1.4
   Dihydrolipolprotein + NAD+ → H+ + Lipoylprotein + NADH  (cytosol)
   Genes: (SEEJ0720_RS31030 and SEEJ0720_RS31025) or (SEEJ0720_RS31030 and unknown genes or WP_001529175.1

13. Glycine Hydroxymethyltransferase, Reversible (GHMT2r), EC 2.1.2.1
   L-serine + 5,6,7,8-Tetrahydrofolate ⇌ Glycine + H2O + 5,10-Methylenetetrahydrofolate  (cytosol)
   Genes: (SEEJ0720_RS46445 or WP_000919178.1) or SEEJ0720_RS26690

14. glycine C-acetyltransferase irreversible (GLYATi)
   Acetyl-CoA + Glycine → L-2-amino-3-oxobutanoic acid + CoA  (cytosol)
   Genes: SEEJ0720_RS44885

15. L-threonine dehydrogenase (THRD), EC 1.1.1.103
   NAD+ + L-threonine → L-2-amino-3-oxobutanoic acid + H+ + NADH  (cytosol)
   Genes: (WP_000645990.1 or SEEJ0720_RS44890) or (WP_000645990.1 or SEEJ0720_RS44890)

16. L-Threonine Deaminase (THRD_L), EC 4.3.1.19
   L-threonine → 2-Oxobutanoate + Ammonium  (cytosol)
   Genes: SEEJ0720_RS28265 or SEEJ0720_RS37170

17. O-carbamoyl-L-serine ammonia-lyase (decarboxylating; pyruvate-forming) (OCSERAL)
   H2O + H+ + O-Carbamoyl-L-serine ⇌ CO2 + 2 Ammonium + Pyruvate  (cytosol)
   Genes: WP_001528353.1 or WP_001527910.1 or WP_001529324.1

18. 3-Phospho-D-glycerateNAD+ 2-oxidoreductase (PGCDr), EC 1.1.1.95
   3-Phospho-D-glycerate + NAD+ ⇌ 3-phosphonatooxypyruvate(3-) + H+ + NADH  (cytosol)
   Genes: SEEJ0720_RS31070 or WP_001151627.1

19. Phosphoserine Transaminase (PSERT), EC 2.6.1.52
   3-phosphonatooxypyruvate(3-) + L-glutamate → 2-Oxoglutarate + O-Phospho-L-serine  (cytosol)
   Genes: SEEJ0720_RS29585

20. Phosphoserine Phosphatase (L-Serine) (PSP_L), EC 3.1.3.3
   H2O + O-Phospho-L-serine → phosphate + L-serine  (cytosol)
   Genes: SEEJ0720_RS47530 or SEEJ0720_RS32575 or WP_001132941.1 or SEEJ0720_RS34460

21. d_Serine deaminase (SERD_D), EC 4.3.1.18
   D-serine → Ammonium + Pyruvate  (cytosol)
   Genes: SEEJ0720_RS42390 or WP_000427988.1